# Benzoate degradation - Sphingobium sp. AntQ-1
KEGG pathway spag00362
Organism: Sphingobium sp. AntQ-1 (Prokaryotes > Bacteria > Alphaproteobacteria > Sphingobium)
Derived from the reference map by orthology, which does not show that the pathway is active here.
Only part of this genome's gene assignments is listed here.
Class: Metabolism > Xenobiotics biodegradation and metabolism

## Catechol ortho-cleavage, catechol => 3-oxoadipate (module M00568, complete in this genome)
Step 1: Catechol => cis,cis-Muconate. Catechol + Oxygen <=> cis,cis-Muconate (R00817, EC 1.13.11.1). Catalysed by catechol 1,2-dioxygenase: catA2 (sphantq_03328).
Step 2: cis,cis-Muconate <=> (S)-5-Oxo-2,5-dihydrofuran-2-acetate (R06989, EC 5.5.1.1). Catalysed by muconate cycloisomerase: catB (sphantq_03326).
Step 3: (S)-5-Oxo-2,5-dihydrofuran-2-acetate <=> 2-Oxo-2,3-dihydrofuran-5-acetate (R06990, EC 5.3.3.4). Catalysed by muconolactone D-isomerase: catC (sphantq_03327).
Step 4: 2-Oxo-2,3-dihydrofuran-5-acetate => 3-Oxoadipate. 2-Oxo-2,3-dihydrofuran-5-acetate + H2O <=> 3-Oxoadipate (R02991, EC 3.1.1.24). Catalysed by 3-oxoadipate enol-lactonase: catD_2 (sphantq_03335).

## Further reactions
- Cyclohexane-1-carboxylate => trans-4-Hydroxycyclohexanecarboxylate. Cyclohexane-1-carboxylate + 2 Reduced ferredoxin + Oxygen + 2 H+ <=> trans-4-Hydroxycyclohexanecarboxylate + 2 Oxidized ferredoxin + H2O (R13327, EC 1.14.15.40). Catalysed by 3-phenylpropionate/trans-cinnamate dioxygenase ferredoxin reductase component: cndC1 (sphantq_03101); ferredoxin, 2Fe-2S: cndB2_1 (sphantq_00163), cndB2_2 (sphantq_01367), cndB2_3 (sphantq_03334), cndB2_4 (sphantq_03819), fdxE (sphantq_04414).
- Catechol => 2-Hydroxymuconate semialdehyde. Catechol + Oxygen <=> 2-Hydroxymuconate semialdehyde (R00816, EC 1.13.11.2). Catalysed by catechol 2,3-dioxygenase: xylE_2 (sphantq_04465).
- 2-Hydroxy-2,4-pentadienoate => 4-Hydroxy-2-oxopentanoate. 2-Hydroxy-2,4-pentadienoate + H2O <=> 4-Hydroxy-2-oxopentanoate (R02601, EC 4.2.1.80). Catalysed by 2-keto-4-pentenoate hydratase: amnF (sphantq_04469).
- 4-Hydroxy-2-oxopentanoate => Acetaldehyde + Pyruvate. Acetaldehyde + Pyruvate <=> 4-Hydroxy-2-oxopentanoate (R00750, EC 4.1.3.39). Catalysed by 4-hydroxy 2-oxovalerate aldolase: mhpE (sphantq_04432).
- Acetaldehyde <=> Acetyl-CoA. Acetaldehyde + CoA + NAD+ <=> Acetyl-CoA + NADH + H+ (R00228, EC 1.2.1.10). Catalysed by acetaldehyde dehydrogenase: mhpF (sphantq_04433).
- 2-Hydroxymuconate semialdehyde => 2-Hydroxymuconate. 2-Hydroxymuconate semialdehyde + NAD+ + H2O <=> 2-Hydroxymuconate + NADH + H+ (R02762, EC 1.2.1.85). Catalysed by aminomuconate-semialdehyde/2-hydroxymuconate-6-semialdehyde dehydrogenase: xylG (sphantq_04468).
- gamma-Oxalocrotonate => 2-Hydroxy-2,4-pentadienoate. gamma-Oxalocrotonate <=> 2-Hydroxy-2,4-pentadienoate + CO2 (R02602, EC 4.1.1.77). Catalysed by 2-oxo-3-hexenedioate decarboxylase: amnE (sphantq_04471).
- Benzene-1,2,4-triol => 3-Hydroxy-cis,cis-muconate. Benzene-1,2,4-triol + Oxygen <=> 3-Hydroxy-cis,cis-muconate (R04061, EC 1.13.11.37). Catalysed by hydroxyquinol 1,2-dioxygenase: chqB (sphantq_04435).
- 2-Maleylacetate => 3-Oxoadipate. 3-Oxoadipate + NAD+ <=> 2-Maleylacetate + NADH + H+ (R02988, EC 1.3.1.32). Catalysed by maleylacetate reductase: linF (sphantq_04436).
- 3-Oxoadipate => 3-Oxoadipyl-CoA. Succinyl-CoA + 3-Oxoadipate <=> Succinate + 3-Oxoadipyl-CoA (R02990, EC 2.8.3.6). Catalysed by 3-oxoadipate CoA-transferase, alpha subunit: pcaI (sphantq_03300); 3-oxoadipate CoA-transferase, beta subunit: pcaJ (sphantq_03299).
- 3-Oxoadipyl-CoA => Succinyl-CoA + Acetyl-CoA. Succinyl-CoA + Acetyl-CoA <=> CoA + 3-Oxoadipyl-CoA (R00829, EC 2.3.1.16, 2.3.1.174). Catalysed by acetyl-CoA acyltransferase: fadA_3 (sphantq_03260); 3-oxoadipyl-CoA thiolase: pcaF (sphantq_03336).
- 2-Maleylacetate => 3-Oxoadipate. 3-Oxoadipate + NADP+ <=> 2-Maleylacetate + NADPH + H+ (R02989, EC 1.3.1.32). Catalysed by maleylacetate reductase: linF.
- 3,4-Dihydroxybenzoate => 4-Carboxy-2-hydroxymuconate semialdehyde. 3,4-Dihydroxybenzoate + Oxygen <=> 4-Carboxy-2-hydroxymuconate semialdehyde (R01632, EC 1.13.11.8). Catalysed by protocatechuate 4,5-dioxygenase, alpha chain: ligA_2 (sphantq_03931), ligA_3 (sphantq_04497); protocatechuate 4,5-dioxygenase, beta chain: ligB_1 (sphantq_03930), ligB_2 (sphantq_04498).
- Parapyruvate => Pyruvate. Parapyruvate <=> 2 Pyruvate (R00008, EC 4.1.3.17). Catalysed by 4-hydroxy-4-methyl-2-oxoglutarate aldolase: ligK (sphantq_03935).
- 4-Hydroxybenzoate <=> 3,4-Dihydroxybenzoate. 4-Hydroxybenzoate + Oxygen + NADPH + H+ <=> 3,4-Dihydroxybenzoate + NADP+ + H2O (R01298, EC 1.14.13.2). Catalysed by p-hydroxybenzoate 3-monooxygenase: pobA (sphantq_03919).
- 3-Hydroxypimeloyl-CoA => 3-Oxopimeloyl-CoA. 3-Hydroxypimeloyl-CoA + NAD+ <=> 3-Oxopimeloyl-CoA + NADH + H+ (R05305, EC 1.1.1.35). Catalysed by 3-hydroxyacyl-CoA dehydrogenase / enoyl-CoA hydratase / 3-hydroxybutyryl-CoA epimerase: fadJ_1 (sphantq_03024), fadJ_2 (sphantq_03838).
- 3-Oxopimeloyl-CoA => Glutaryl-CoA. 3-Oxopimeloyl-CoA + CoA <=> Glutaryl-CoA + Acetyl-CoA (R05586, EC 2.3.1.16). Catalysed by acetyl-CoA acyltransferase: fadA_3.
- Crotonoyl-CoA => (S)-3-Hydroxybutanoyl-CoA. (S)-3-Hydroxybutanoyl-CoA <=> Crotonoyl-CoA + H2O (R03026, EC 4.2.1.17). Catalysed by enoyl-CoA hydratase: echA8_2 (sphantq_03031); 3-hydroxyacyl-CoA dehydrogenase / enoyl-CoA hydratase / 3-hydroxybutyryl-CoA epimerase: fadJ_1, fadJ_2.
- (S)-3-Hydroxybutanoyl-CoA => Acetoacetyl-CoA. (S)-3-Hydroxybutanoyl-CoA + NADP+ <=> Acetoacetyl-CoA + NADPH + H+ (R01976, EC 1.1.1.157). Catalysed by 3-hydroxybutyryl-CoA dehydrogenase: hbd (sphantq_01927), paaH (sphantq_03295).
- Acetoacetyl-CoA => Acetyl-CoA. 2 Acetyl-CoA <=> CoA + Acetoacetyl-CoA (R00238, EC 2.3.1.16, 2.3.1.9). Catalysed by acetyl-CoA C-acetyltransferase: bktB_1 (sphantq_00647), fadA_2 (sphantq_03025), sphantq_03265, fadA_5 (sphantq_03350); acetyl-CoA acyltransferase: fadA_3.
- 2-Hydroxy-2-hydropyrone-4,6-dicarboxylate => 2-Pyrone-4,6-dicarboxylate. 2-Hydroxy-2-hydropyrone-4,6-dicarboxylate + NAD+ <=> 2-Pyrone-4,6-dicarboxylate + NADH + H+ (R04278, EC 1.1.1.312). Catalysed by 2-hydroxy-4-carboxymuconate semialdehyde hemiacetal dehydrogenase: ligC_1 (sphantq_03929), ligC_3 (sphantq_04499).
- 2-Pyrone-4,6-dicarboxylate => (1E)-4-Oxobut-1-ene-1,2,4-tricarboxylate. 2-Pyrone-4,6-dicarboxylate + H2O <=> (1E)-4-Oxobut-1-ene-1,2,4-tricarboxylate (R04277, EC 3.1.1.57). Catalysed by 2-pyrone-4,6-dicarboxylate lactonase: ligI_1 (sphantq_03937), ligI_2 (sphantq_04495).
- (1E)-4-Oxobut-1-ene-1,2,4-tricarboxylate => 4-Carboxy-4-hydroxy-2-oxoadipate. 4-Carboxy-4-hydroxy-2-oxoadipate <=> (1E)-4-Oxobut-1-ene-1,2,4-tricarboxylate + H2O (R04478, EC 4.2.1.83). Catalysed by 4-oxalmesaconate hydratase: ligJ (sphantq_03932).
- 4-Carboxy-4-hydroxy-2-oxoadipate <=> Oxaloacetate + Pyruvate (R00350, EC 4.1.3.17). Catalysed by 4-hydroxy-4-methyl-2-oxoglutarate aldolase: ligK.
- (1E)-4-Oxobut-1-ene-1,2,4-tricarboxylate <=> (1E,3E)-4-Hydroxybuta-1,3-diene-1,2,4-tricarboxylate (R07839, EC 5.3.2.8). Catalysed by 4-oxalomesaconate tautomerase: ligU_1 (sphantq_03936).
- 2-Hydroxy-2-hydropyrone-4,6-dicarboxylate => 2-Pyrone-4,6-dicarboxylate. 2-Hydroxy-2-hydropyrone-4,6-dicarboxylate + NADP+ <=> 2-Pyrone-4,6-dicarboxylate + NADPH + H+ (R04279, EC 1.1.1.312). Catalysed by 2-hydroxy-4-carboxymuconate semialdehyde hemiacetal dehydrogenase: ligC_1, ligC_3.
- 3-Sulfocatechol => 2-Hydroxymuconate. 3-Sulfocatechol + Oxygen + H2O <=> 2-Hydroxymuconate + Sulfite (R07795, EC 1.13.11.2). Catalysed by catechol 2,3-dioxygenase: xylE_2.
- Benzoate => (1R,6S)-1,6-Dihydroxycyclohexa-2,4-diene-1-carboxylate. Benzoate + NADH + H+ + Oxygen <=> (1R,6S)-1,6-Dihydroxycyclohexa-2,4-diene-1-carboxylate + NAD+ (R05621, EC 1.14.12.10). Catalysed by benzoate/toluate 1,2-dioxygenase subunit alpha: cbdA_1 (sphantq_03329); benzoate/toluate 1,2-dioxygenase subunit beta: cbdB (sphantq_03330).
- Benzoate => (1R,6S)-1,6-Dihydroxycyclohexa-2,4-diene-1-carboxylate. Benzoate + NADPH + H+ + Oxygen <=> (1R,6S)-1,6-Dihydroxycyclohexa-2,4-diene-1-carboxylate + NADP+ (R05622, EC 1.14.12.10). Catalysed by benzoate/toluate 1,2-dioxygenase subunit alpha: cbdA_1; benzoate/toluate 1,2-dioxygenase subunit beta: cbdB.

## Modules complete in this genome
- Catechol ortho-cleavage, catechol => 3-oxoadipate (M00568)
